Bacteroides_59 (cgj-tang/MAMBO_MCMC_run): Biotin metabolism
Organism: an organism or community that the file does not name
4 reactions and 5 genes.
The model file names no subsystems; reactions are grouped by the subsystem or pathway that their identifiers have in BiGG, VMH, KEGG or MetaCyc, so a group may be only a fragment of its pathway.

- L-Alanine + H+ + Pimeloyl-CoA => CoA + CO2 + 8-Amino-7-oxononanoate in the cytosol_0. 6-Carboxyhexanoyl-CoA:L-alanine C-carboxyhexanoyltransferase (EC 2.3.1.47), encoded by (kb|g.1678.peg.3102) or (kb|g.1678.peg.1072).
- S-Adenosyl-L-methionine + 8-Amino-7-oxononanoate <=> 7-8-Diaminononanoate + S-Adenosyl-4-methylthio-2-oxobutanoate in the cytosol_0. S-Adenosyl-L-methionine:8-amino-7-oxononanoate aminotransferase (EC 2.6.1.62), encoded by kb|g.1678.peg.3167.
- ATP + CO2 + 7-8-Diaminononanoate => ADP + Phosphate + 3 H+ + Dethiobiotin in the cytosol_0. 7,8-Diaminononanoate:carbon-dioxide cyclo-ligase (EC 6.3.3.3), encoded by kb|g.1678.peg.3608.
- PPi + Biotinyl-5-AMP => ATP + H+ + BIOT in the cytosol_0. Biotin:CoA ligase (AMP-forming) (EC 6.2.1.11, 6.3.4.10, 6.3.4.11), encoded by kb|g.1678.peg.3325.

Genes: kb|g.1678.peg.3102, kb|g.1678.peg.1072, kb|g.1678.peg.3325, kb|g.1678.peg.3608, kb|g.1678.peg.3167